filtered-Reactions.tbl (DriesClose/Validation-PaRMMoSaHN): pyrimidine deoxyribonucleosides salvage
Organism: an organism or community that the file does not name
11 reactions and 3 genes.

- ATP + Adenosine → H+ + ADP + AMP in the cytosol. ATP:adenosine 5'-phosphotransferase (EC 2.7.1.74), no gene assigned.
- ATP + Thymidine → H+ + ADP + dTMP in the cytosol. ATP:thymidine 5'-phosphotransferase (EC 2.7.1.145, 2.7.1.21, 2.7.1.75), encoded by KDHFCO_02955.
- 5-10-Methylenetetrahydrofolate + dUMP + FMNH2 ⇌ H+ + FMN + Tetrahydrofolate + dTMP in the cytosol. TMDSf (EC 2.1.1.45), encoded by KDHFCO_05035.
- ATP + Deoxycytidine → H+ + ADP + dCMP in the cytosol. ATP:deoxycitidine 5'-phosphotransferase (EC 2.7.1.74), no gene assigned.
- H2O + H+ + Cytidine → NH3 + Uridine in the cytosol. Cytidine aminohydrolase (EC 3.5.4.5, 3.5.4.14), encoded by KDHFCO_05575.
- Deoxycytidine + NTP → H+ + dCMP + NDP in the cytosol. NTP:deoxycitidine 5'-phosphotransferase (EC 2.7.1.74), no gene assigned.
- H2O + H+ + Deoxycytidine → NH3 + Deoxyuridine in the cytosol. Deoxycytidine aminohydrolase (EC 3.5.4.5, 3.5.4.14), encoded by KDHFCO_05575.
- ATP + Deoxyuridine → H+ + ADP + dUMP in the cytosol. ATP:deoxyuridine 5'-phosphotransferase (EC 2.7.1.145, 2.7.1.21, 2.7.1.75), encoded by KDHFCO_02955.
- 5-10-Methylenetetrahydrofolate + dUMP → Dihydrofolate + dTMP in the cytosol. 5,10-Methylenetetrahydrofolate:dUMP C-methyltransferase (EC 2.1.1.45), encoded by KDHFCO_05035.
- H2O + H+ + 5'-Deoxy-5-fluorocytidine → NH3 + Doxifluridine in the cytosol. 5'-deoxy-5-fluorocytidine aminohydrolase (EC 3.5.4.5, 3.5.4.14), encoded by KDHFCO_05575.
- ATP + Floxuridine → ADP + 5-Fluorodeoxyuridine monophosphate in the cytosol. ATP:5-fluorodeoxyuridine 5'-phosphotransferase (EC 2.7.1.145, 2.7.1.21, 2.7.1.75), encoded by KDHFCO_02955.